Organism: Rattus norvegicus
Category: Metabolic
Propagated by homology from PW017719

Description:
A triglyceride (TG, triacylglycerol, TAG, or triacylglyceride) is an ester derived from glycerol and three fatty acids. Triglycerides are the main constituents of body fat in humans and other animals, as well as vegetable fat. They are also present in the blood to enable the bidirectional transference of adipose fat and blood glucose from the liver, and are a major component of human skin oils. (Wikipedia) De novo biosynthesis of triglycerides is also known as the phosphatidic acid pathway, and it is mainly associated with the liver and adipose tissue. All membrane-localized enzymes are coloured dark green in the image. First, dihydroxyacetone phosphate (or glycerone phosphate) from glycolysis is used by the cytosolic enzyme glycerol-3-phosphate dehydrogenase [NAD(+)] to synthesize sn-glycerol 3-phosphate. Second, the mitochondrial outer membrane enzyme glycerol-3-phosphate acyltransferase esterifies an acyl-group to the sn-1 position of sn-glycerol 3-phosphate to form 1-acyl-sn-glycerol 3-phosphate (lysophosphatidic acid or LPA). The next three steps are localized to the endoplasmic reticulum membrane. The enzyme 1-acyl-sn-glycerol-3-phosphate acyltransferase converts LPA into phosphatidic acid (1,2-diacyl-sn-glycerol 3-phosphate) by esterifying an acyl-group to the sn-2 position of the glycerol backbone. Next, magnesium-dependent phosphatidate phosphatase catalyzes the conversion of phosphatidic acid into diacylglycerol. Last, the enzyme diacylglycerol O-acyltransferase synthesizes triacylglycerol from diacylglycerol and a fatty acyl-CoA.

Reactions among these elements:
1. Dihydroxyacetone phosphate + NADH => Glycerol 3-phosphate + NAD; catalyst: Glycerol-3-phosphate dehydrogenase [NAD(+)], cytoplasmic
2. Tetradecanoyl-CoA  + Glycerol 3-phosphate => Coenzyme A + LysoPA(14:0/0:0); catalyst: Glycerol-3-phosphate acyltransferase (Gpat2), glycerol-3-phosphate acyltransferase
3. LysoPA(14:0/0:0) + Eicosapentaenoyl-CoA => Coenzyme A + PA(14:0/20:5(5Z,8Z,11Z,14Z,17Z)); catalyst: 1-Acyl-sn-glycerol-3-phosphate acyltransferase
4. PA(14:0/20:5(5Z,8Z,11Z,14Z,17Z)) + Water => DG(14:0/20:5(5Z,8Z,11Z,14Z,17Z)/0:0) + Phosphate; catalyst: Phosphatidate phosphatase

Proteins:
Glycerol-3-phosphate dehydrogenase [NAD(+)], cytoplasmic (Gpd1, Q5I0F4)

Metabolites:
Coenzyme A; DG(14:0/20:5(5Z,8Z,11Z,14Z,17Z)/0:0); Dihydroxyacetone phosphate; Eicosapentaenoyl-CoA; Glycerol 3-phosphate; Hydrogen Ion; LysoPA(14:0/0:0); NAD; NADH; PA(14:0/20:5(5Z,8Z,11Z,14Z,17Z)); Phosphate; Tetradecanoyl-CoA ; TG(14:0/20:5(5Z,8Z,11Z,14Z,17Z)/16:0); Water

Pathway: De Novo Triacylglycerol Biosynthesis TG(14:0/20:5(5Z,8Z,11Z,14Z,17Z)/16:0) (PW169317)